AGORA2 Prevotella histicola JCM 15637 DNF00424: Vitamin B12 metabolism
Organism: Prevotella histicola JCM 15637 DNF00424
6 reactions and 1 gene.
Reactions are grouped by the subsystem they have in other AGORA2 strains.

reaction | equation | compartment | EC | gene rule | PMID
CBIAT: Cobinamide adenyltransferase | ATP + Cobinamide + proton ⇌ Adenosyl cobinamide + triphosphate(5-) | cytoplasm | 2.5.1.17 | - | -
ADOCBIK: Adenosyl cobinamide kinase | Adenosyl cobinamide + ATP → Adenosyl cobinamide phosphate + ADP + proton | cytoplasm | 2.7.1.156 | - | -
ACBIPGT: Adenosyl cobinamide phosphate guanyltransferase | Adenosyl cobinamide phosphate + GTP + proton → Adenosine-GDP-cobinamide + Diphosphate | cytoplasm | 2.7.1.156 | - | -
ADOCBLS: Adenosylcobalamin 5-phosphate synthase | Adenosine-GDP-cobinamide + N1-(alpha-D-ribosyl)-5,6-dimethylbenzimidazole → Adenosylcobalamin + GMP + proton | cytoplasm | 3.1.3.73 | - | -
CPPPGO2: Oxygen Independent coproporphyrinogen-III oxidase | 2 S-Adenosyl-L-methionine + Coproporphyrinogen III → 2 Carbon dioxide + 2 5-Deoxyadenosine + 2 L-methionine + Protoporphyrinogen IX | cytoplasm | 1.3.99.22 | JCM15637_RS10495 | -
RZ5PP: alpha-ribazole 5-phosphate phosphatase | N1-(5-Phospho-alpha-D-ribosyl)-5,6-dimethylbenzimidazole + Water → hydrogenphosphate + N1-(alpha-D-ribosyl)-5,6-dimethylbenzimidazole | cytoplasm | 3.1.3.- | - | -